One subsystem of KBase model GCF_000463505.1, a genome-scale metabolic model of Streptococcus anginosus C238: 6 reactions and 6 genes.
The model file names no subsystems; reactions are grouped by the subsystem or pathway that their identifiers have in BiGG, VMH, KEGG or MetaCyc, so a group may be only a fragment of its pathway.

1. Lactose galactohydrolase, EC 3.2.1.108, 3.2.1.23
   H2O + LACT ⇌ D-Glucose + Galactose  (cytosol)
   Genes: SANR_RS00340

2. Amylomaltase (maltohexaose), EC 2.4.1.25
   Maltose + Maltohexaose ⇌ D-Glucose + Maltoheptaose  (cytosol)
   Genes: SANR_RS10520

3. Maltodextrin phosphorylase (maltoheptaose)
   Phosphate + Maltoheptaose ⇌ Glucose-1-phosphate + Maltohexaose  (cytosol)
   Genes: SANR_RS10515

4. Maltodextrin phosphorylase (maltopentaose)
   Phosphate + Maltopentaose ⇌ Glucose-1-phosphate + Maltotetraose  (cytosol)
   Genes: SANR_RS10515

5. Maltodextrin phosphorylase (maltohexaose)
   Phosphate + Maltohexaose ⇌ Glucose-1-phosphate + Maltopentaose  (cytosol)
   Genes: SANR_RS10515

6. Arbutin 6-phosphate glucohydrolase, EC 3.2.1.86
   H2O + Arbutin-6P ⇌ D-glucose-6-phosphate + Quinol  (cytosol)
   Genes: SANR_RS09320 and SANR_RS02975 and SANR_RS09395

Subsystem: Alternate Carbon Metabolism